One subsystem of blankName (saracardoso/Metabolic_Models), a genome-scale metabolic model of Homo sapiens: 49 reactions and 16 genes.

1. MAR08275, EC 2.4.1.206
   LacCer pool + UDP-N-acetylglucosamine => H+ + lc3Cer + UDP  (Golgi apparatus)
   Genes: B3GNT5
   KEGG R05971; MetaNetX MNXR96198

2. MAR08276, EC 2.4.1.-
   lc3Cer + UDP-galactose => H+ + lc4Cer + UDP  (Golgi apparatus)
   Genes: B3GALT5
   KEGG R06006; MetaNetX MNXR96167

3. MAR08262, EC 2.4.1.69
   GDP-L-fucose + lc4Cer => GDP + H+ + type I H glycolipid  (Golgi apparatus)
   Genes: FUT1 or FUT2
   MetaNetX MNXR99725

4. MAR08263
   type I H glycolipid + UDP-N-acetyl-D-galactosamine => H+ + type I A glycolipid + UDP  (Golgi apparatus)
   Genes: ABO
   MetaNetX MNXR95168

5. MAR08264, EC 2.4.1.65
   GDP-L-fucose + type I A glycolipid => fucacgalfucgalacglcgalgluside heparan sulfate + GDP + H+  (Golgi apparatus)
   Genes: FUT5 or FUT6 or FUT3
   KEGG R06162; MetaNetX MNXR99741

6. MAR08267, EC 2.4.1.40
   type I H glycolipid + UDP-galactose => H+ + type I B glycolipid + UDP  (Golgi apparatus)
   Genes: ABO
   MetaNetX MNXR95170

7. MAR08268, EC 2.4.1.65
   GDP-L-fucose + type I B glycolipid => fucgalfucgalacglcgalgluside heparan sulfate + GDP + H+  (Golgi apparatus)
   Genes: FUT5 or FUT6 or FUT3
   KEGG R06162; MetaNetX MNXR99745

8. MAR08271, EC 2.4.1.65
   GDP-L-fucose + type I H glycolipid => GDP + glycolipid + H+  (Golgi apparatus)
   Genes: FUT5 or FUT6 or FUT3
   MetaNetX MNXR99743

9. Fucosyltransferase 3 (Galactoside 3 (4)-L-Fucosyltransferase, Lewis Blood Group Included) 1, EC 2.4.1.65
   GDP-L-fucose + type I H glycolipid => GDP + H+ + Leb Glycolipid  (Golgi apparatus)
   Genes: FUT3
   Evidence: PMID 12424536, 12493760, 1977660
   MetaNetX MNXR99739

10. MAR08318, EC 2.4.99.6
   CMP-N-acetylneuraminate + lc4Cer => acngalacglcgalgluside heparan sulfate + CMP + H+  (Golgi apparatus)
   Genes: ST3GAL4 or ST3GAL3
   MetaNetX MNXR104549

11. MAR08319
   acngalacglcgalgluside heparan sulfate + GDP-L-fucose => GDP + H+ + IV3Neu5Ac,III4Fuc-Lc4Cer  (Golgi apparatus)
   Genes: FUT3
   MetaNetX MNXR99739

12. MAR08277, EC 2.4.1.-
   lc3Cer + UDP-galactose => H+ + lactoneotetraosylceramide + UDP  (Golgi apparatus)
   Genes: B3GNT3
   MetaNetX MNXR96173 Closed in the default model.

13. MAR08278, EC 2.4.1.-
   lactoneotetraosylceramide + UDP-N-acetylglucosamine => H+ + nLc5Cer + UDP  (Golgi apparatus)
   Genes: B3GNT2
   MetaNetX MNXR96169 Closed in the default model.

14. MAR08279, EC 2.4.1.-
   nLc5Cer [Golgi apparatus] + UDP-galactose [Golgi apparatus] => H+ [Golgi apparatus] + nLc6Cer [cytosol] + UDP [Golgi apparatus]
   Genes: B3GNT3
   MetaNetX MNXR96177 Closed in the default model.

15. UDP-GlcNac:Betagal Beta-1, 3-N-Acetylglucosaminyltransferase 3, Golgi Apparatus
   nLc5Cer + UDP-galactose => H+ + nLc6Cer + UDP  (Golgi apparatus)
   Genes: B3GNT3
   Evidence: PMID 10072769
   MetaNetX MNXR96177 Closed in the default model.

16. MAR08291, EC 2.4.1.69
   GDP-L-fucose + nLc6Cer => GDP + H+ + VI2Fuc-nLc6  (Golgi apparatus)
   Genes: FUT1 or FUT2
   KEGG R06035; MetaNetX MNXR99731 Closed in the default model.

17. MAR08292, EC 2.4.1.40
   UDP-N-acetyl-D-galactosamine + VI2Fuc-nLc6 => acgalfucgalacglcgal14acglcgalgluside heparan sulfate + H+ + UDP  (Golgi apparatus)
   Genes: ABO
   MetaNetX MNXR95178 Closed in the default model.

18. MAR08293, EC 2.4.1.-
   acgalfucgalacglcgal14acglcgalgluside heparan sulfate + UDP-galactose => galacgalfucgalacglcgal14acglcgalgluside heparan sulfate + H+ + UDP  (Golgi apparatus)
   Genes: B3GNT3
   MetaNetX MNXR96179 Closed in the default model.

19. MAR08294, EC 2.4.1.69
   galacgalfucgalacglcgal14acglcgalgluside heparan sulfate + GDP-L-fucose => fucgalacgalfucgalacglcgal14acglcgalgluside heparan sulfate + GDP + H+  (Golgi apparatus)
   Genes: FUT1 or FUT2
   MetaNetX MNXR99733 Closed in the default model.

20. MAR08295, EC 2.4.1.40
   fucgalacgalfucgalacglcgal14acglcgalgluside heparan sulfate + UDP-N-acetyl-D-galactosamine => H+ + type IIIAb + UDP  (Golgi apparatus)
   Genes: ABO
   MetaNetX MNXR95180 Closed in the default model.

21. MAR08298, EC 2.4.1.40
   UDP-galactose + VI2Fuc-nLc6 => galfucgalacglcgal14acglcgalgluside heparan sulfate + H+ + UDP  (Golgi apparatus)
   Genes: ABO
   MetaNetX MNXR95182 Closed in the default model.

22. MAR08330, EC 2.4.1.-
   GDP-L-fucose + VI2Fuc-nLc6 => fucfucgalacglcgal14acglcgalgluside heparan sulfate + GDP + H+  (Golgi apparatus)
   Genes: FUT9
   MetaNetX MNXR99757 Closed in the default model.

23. MAR08331, EC 2.4.1.-
   fucfucgalacglcgal14acglcgalgluside heparan sulfate + GDP-L-fucose => fucfucfucgalacglcgal14acglcgalgluside heparan sulfate + GDP + H+  (Golgi apparatus)
   Genes: FUT9
   MetaNetX MNXR99759 Closed in the default model.

24. MAR08305
   nLc6Cer + UDP-N-acetylglucosamine => H+ + nLc7Cer + UDP  (Golgi apparatus)
   Genes: B3GNT2
   KEGG R05974; MetaNetX MNXR96171 Closed in the default model.

25. MAR08306, EC 2.4.1.-
   nLc7Cer + UDP-galactose => H+ + nLc8Cer + UDP  (Golgi apparatus)
   Genes: B3GNT3
   KEGG R06097; MetaNetX MNXR96183 Closed in the default model.

26. MAR08307, EC 2.4.1.-
   GDP-L-fucose + nLc8Cer => fucgalacglc13galacglcgal14acglcgalgluside heparan sulfate + GDP + H+  (Golgi apparatus)
   Genes: FUT9
   MetaNetX MNXR99769 Closed in the default model.

27. MAR08308, EC 2.4.1.-
   fucgalacglc13galacglcgal14acglcgalgluside heparan sulfate + GDP-L-fucose => fucfucgalacglc13galacglcgal14acglcgalgluside heparan sulfate + GDP + H+  (Golgi apparatus)
   Genes: FUT9
   MetaNetX MNXR99747 Closed in the default model.

28. MAR08309, EC 2.4.1.-
   fucfucgalacglc13galacglcgal14acglcgalgluside heparan sulfate + GDP-L-fucose => fucfucfucgalacglc13galacglcgal14acglcgalgluside heparan sulfate + GDP + H+  (Golgi apparatus)
   Genes: FUT9
   MetaNetX MNXR99749 Closed in the default model.

29. MAR08316, EC 2.4.1.150
   nLc6Cer + UDP-N-acetylglucosamine => G00077 + H+ + UDP  (Golgi apparatus)
   Genes: GCNT2
   KEGG R06189; MetaNetX MNXR100079 Closed in the default model.

30. MAR08317, EC 2.4.1.-
   G00077 [Golgi apparatus] + UDP-galactose [Golgi apparatus] => H+ [cytosol] + iso-nLc8Cer [cytosol] + UDP [Golgi apparatus]
   Genes: B3GNT3
   MetaNetX MNXR96181 Closed in the default model.

31. UDP-GlcNac:Betagal Beta-1, 3-N-Acetylglucosaminyltransferase 3, Golgi Apparatus
   G00077 + UDP-galactose => H+ + UDP + I-Antigen  (Golgi apparatus)
   Genes: B3GNT3
   Evidence: PMID 10072769
   MetaNetX MNXR96181 Closed in the default model.

32. Galactoside 2-Alpha-L-Fucosyltransferase 1, EC 2.4.1.69
   2 GDP-L-fucose + I-Antigen => fucfucgalacglcgalacglcgal14acglcgalgluside heparan sulfate + 2 GDP + 2 H+  (Golgi apparatus)
   Genes: FUT1
   Evidence: PMID 2118655
   MetaNetX MNXR99731 Closed in the default model.

33. MAR08302, EC 2.4.1.40
   fucfucgalacglcgalacglcgal14acglcgalgluside heparan sulfate + 2 UDP-galactose => galgalfucfucgalacglcgalacglcgal14acglcgalgluside heparan sulfate + 2 H+ + 2 UDP  (Golgi apparatus)
   Genes: ABO
   MetaNetX MNXR95184 Closed in the default model.

34. MAR08332, EC 2.4.1.-
   GDP-L-fucose + nLc6Cer => GDP + H+ + V3Fuc-nLc6Cer  (Golgi apparatus)
   Genes: FUT9
   KEGG R06038; MetaNetX MNXR99761 Closed in the default model.

35. MAR08333, EC 2.4.1.-
   GDP-L-fucose + V3Fuc-nLc6Cer => fucfuc132galacglcgal14acglcgalgluside heparan sulfate + GDP + H+  (Golgi apparatus)
   Genes: FUT9
   MetaNetX MNXR99763 Closed in the default model.

36. MAR08334, EC 2.4.1.-
   GDP-L-fucose + nLc6Cer => GDP + H+ + III3Fuc-nLc6Cer  (Golgi apparatus)
   Genes: FUT9
   KEGG R06230; MetaNetX MNXR99768 Closed in the default model.

37. MAR08337, EC 2.4.99.10
   CMP-N-acetylneuraminate + nLc6Cer => CMP + H+ + VI3NeuAc-nLc6Cer  (Golgi apparatus)
   Genes: ST3GAL6
   KEGG R06037; MetaNetX MNXR104553 Closed in the default model.

38. MAR08280, EC 2.4.1.69
   GDP-L-fucose + lactoneotetraosylceramide => GDP + H+ + type II H glycolipid  (Golgi apparatus)
   Genes: FUT1 or FUT2
   MetaNetX MNXR99727 Closed in the default model.

39. MAR08281, EC 2.4.1.40
   type II H glycolipid + UDP-galactose => galfuc12gal14acglcgalgluside heparan sulfate + H+ + UDP  (Golgi apparatus)
   Genes: ABO
   MetaNetX MNXR95172 Closed in the default model.

40. MAR08284, EC 2.4.1.40
   type II H glycolipid + UDP-N-acetyl-D-galactosamine => acgalfuc12gal14acglcgalgluside heparan sulfate + H+ + UDP  (Golgi apparatus)
   Genes: ABO
   MetaNetX MNXR95174 Closed in the default model.

41. MAR08285, EC 2.4.1.-
   acgalfuc12gal14acglcgalgluside heparan sulfate + UDP-galactose => galacgalfuc12gal14acglcgalgluside heparan sulfate + H+ + UDP  (Golgi apparatus)
   Genes: B3GNT3
   MetaNetX MNXR96175 Closed in the default model.

42. MAR08286, EC 2.4.1.69
   galacgalfuc12gal14acglcgalgluside heparan sulfate + GDP-L-fucose => GDP + H+ + type III H glycolipid  (Golgi apparatus)
   Genes: FUT1 or FUT2
   MetaNetX MNXR99729 Closed in the default model.

43. MAR08288, EC 2.4.1.40
   type III H glycolipid + UDP-N-acetyl-D-galactosamine => H+ + type III A glycolipid + UDP  (Golgi apparatus)
   Genes: ABO
   KEGG R06197; MetaNetX MNXR95176 Closed in the default model.

44. MAR08287, EC 2.4.1.-
   GDP-L-fucose + type II H glycolipid => GDP + glycolipid + H+  (Golgi apparatus)
   Genes: FUT9
   MetaNetX MNXR99755 Closed in the default model.

45. Alpha- (1, 3)-Fucosyltransferase, EC 2.4.1.152
   GDP-L-fucose + type II H glycolipid => GDP + H+ + Ley Glycolipid  (Golgi apparatus)
   Genes: FUT9
   Evidence: PMID 10386598
   MetaNetX MNXR99751 Closed in the default model.

46. MAR08322, EC 2.4.1.-
   GDP-L-fucose + lactoneotetraosylceramide => GDP + H+ + lacto-N-fucopentaosyl-III-ceramide  (Golgi apparatus)
   Genes: FUT9
   MetaNetX MNXR99751 Closed in the default model.

47. MAR08325, EC 2.4.99.10
   CMP-N-acetylneuraminate + lactoneotetraosylceramide => CMP + H+ + sialyl-3-paragloboside  (Golgi apparatus)
   Genes: ST3GAL6
   MetaNetX MNXR104551 Closed in the default model.

48. MAR08326, EC 2.4.1.-
   GDP-L-fucose + sialyl-3-paragloboside => GDP + H+ + IV3NeuAc,III3Fuc-nLc4Cer  (Golgi apparatus)
   Genes: FUT9
   KEGG R06075; MetaNetX MNXR99753 Closed in the default model.

49. MAR08327, EC 2.4.99.-
   CMP-N-acetylneuraminate + sialyl-3-paragloboside => 3,8-LD1 + CMP + H+  (Golgi apparatus)
   Genes: ST8SIA5
   KEGG R06032; MetaNetX MNXR104590 Closed in the default model.

Genes: FUT1, FUT2, ABO, FUT5, FUT6, FUT3, B3GNT5, B3GALT5, B3GNT3, B3GNT2, FUT9, GCNT2, ST3GAL4, ST3GAL3, ST3GAL6, ST8SIA5

Subsystem: Blood group biosynthesis